filtered-Reactions.tbl (DriesClose/Validation-PaRMMoSaHN): pyruvate to cytochrome bd oxidase electron transfer
Organism: an organism or community that the file does not name
3 reactions and 4 genes.

1. cytochrome oxidase bd (ubiquinol-8: 2 protons) (periplasm), EC 7.1.1.7, 1.10.3.14
   2 H+ [cytosol] + 0.5 O2 [cytosol] + Ubiquinol-8 [cytosol] => H2O [cytosol] + 2 H+ [extracellular space] + Ubiquinone-8 [cytosol]
   Genes: MAHDIM_04280 and MAHDIM_04285

2. pyruvic (cytochrome b1) dehydrogenase, EC 1.2.5.1, 1.2.2.2
   H2O + Pyruvate + Ubiquinone-8 => CO2 + Acetate + Ubiquinol-8  (cytosol)
   Genes: MAHDIM_06895 or MAHDIM_11745

3. ubiquinol oxidase, EC 7.1.1.7, 1.10.3.14
   4 H+ [cytosol] + O2 [cytosol] + 2 Ubiquinol-8 [cytosol] => 2 H2O [cytosol] + 4 H+ [extracellular space] + 2 Ubiquinone-8 [cytosol]
   Genes: MAHDIM_04280 and MAHDIM_04285